Serratia_liquefaciens_S45_bc45__testmultiplegenomes_RAST_fbamodel_SEED_model (TheMEMOLab/SalmonMicrobialGenomeAtlas_SMGA): genome-scale metabolic model of Serratia liquefaciens
File Serratia_liquefaciens_S45_bc45__testmultiplegenomes.RAST.fbamodel.sbml in the GitHub repository TheMEMOLab/SalmonMicrobialGenomeAtlas_SMGA.

The model has 1703 reactions, 1593 metabolites and 1545 genes. Metabolites by compartment: cytosol_0 1283, extracellular_0 310.
The model file names no subsystems; reactions are grouped by the subsystem or pathway that their identifiers have in BiGG, VMH, KEGG or MetaCyc, so a group may be only a fragment of its pathway.

Subsystems (reactions, genes):
- Reactions with no subsystem: 385, 350
- Transport: 204, 409
- Exchange and demand reactions: 158, 0
- Purine metabolism: 92, 79
- Pyrimidine metabolism: 78, 52
- Arginine and proline metabolism: 37, 58
- Fatty acid biosynthesis: 35, 30
- Glycine, serine and threonine metabolism: 31, 56
- Cysteine and methionine metabolism: 31, 36
- Porphyrin and chlorophyll metabolism: 23, 16
- Phenylalanine, tyrosine and tryptophan biosynthesis: 22, 22
- Glycolysis / Gluconeogenesis: 21, 55
- Pentose phosphate pathway: 21, 29
- Pentose and glucuronate interconversions: 21, 29
- Alanine, aspartate and glutamate metabolism: 20, 44
- Lipopolysaccharide biosynthesis: 19, 21
- Nicotinate and nicotinamide metabolism: 18, 21
- Ubiquinone and other terpenoid-quinone biosynthesis: 17, 29
- Histidine metabolism: 16, 19
- Amino sugar and nucleotide sugar metabolism: 16, 18
- Galactose metabolism: 15, 18
- Fatty acid elongation: 14, 11
- Phenylalanine metabolism: 13, 39
- Folate biosynthesis: 13, 16
- Pantothenate and CoA biosynthesis: 13, 11
- Pyruvate metabolism: 12, 20
- Vitamin B6 metabolism: 12, 17
- Lysine biosynthesis: 12, 14
- Citrate cycle (TCA cycle): 11, 12
- Thiamine metabolism: 11, 11
- Valine, leucine and isoleucine biosynthesis: 11, 17
- Terpenoid backbone biosynthesis: 11, 10
- Riboflavin metabolism: 10, 8
- Starch and sucrose metabolism: 10, 10
- Fatty Acid Degradation: 9, 11
- Glyoxylate and dicarboxylate metabolism: 9, 16
- Tyrosine metabolism: 9, 9
- Lysine degradation: 8, 11
- Fructose and mannose metabolism: 8, 7
- Tryptophan metabolism: 8, 6
- One carbon pool by folate: 8, 7
- Valine, leucine and isoleucine degradation: 8, 11
- biotin biosynthesis I: 8, 15
- Methane metabolism: 7, 10
- Propanoate metabolism: 7, 13
- Streptomycin biosynthesis: 7, 10
- Biotin metabolism: 7, 7
- Peptidoglycan biosynthesis: 7, 5
- superpathway of chorismate metabolism: 7, 11
- Nitrogen metabolism: 6, 7
- Glycerophospholipid metabolism: 6, 9
- Glutathione metabolism: 6, 16
- molybdenum cofactor biosynthesis: 6, 6
- Inositol phosphate metabolism: 5, 7
- Glycerolipid metabolism: 4, 13
- Sulfur metabolism: 4, 8
- Phosphonate and phosphinate metabolism: 4, 8
- beta-Alanine metabolism: 4, 8
- enterobacterial common antigen biosynthesis: 4, 6
- Benzoate degradation: 3, 5
- Taurine and hypotaurine metabolism: 3, 3
- Carbon fixation in photosynthetic organisms: 3, 5
- Butanoate metabolism: 3, 10
- Aminobenzoate degradation: 3, 5
- L-idonate degradation: 3, 2
- D-Glutamine and D-glutamate metabolism: 3, 3
- glycerol-3-phosphate to cytochrome bo oxidase electron transfer: 2, 4
- Carbon fixation pathways in prokaryotes: 2, 5
- aerobic respiration I (cytochrome c): 2, 17
- Biosynthesis of siderophore group nonribosomal peptides: 2, 4
- Lipid A-core biosynthesis (E. coli K-12): 2, 4
- Lipoic acid metabolism: 2, 1
- adenosylcobalamin biosynthesis II (aerobic): 2, 2
- D-Alanine metabolism: 2, 4
- long-chain fatty acid activation: 2, 7
- thiazole biosynthesis II (aerobic bacteria): 2, 2
- bis(guanylyl molybdenum cofactor) biosynthesis: 2, 1
- (aminomethyl)phosphonate degradation: 1, 1
- mixed acid fermentation: 1, 6
- glycerol degradation I: 1, 1
- superoxide radicals degradation: 1, 4
- TCA cycle VII (acetate-producers): 1, 4
- ATP biosynthesis: 1, 9
- superpathway of methylglyoxal degradation: 1, 2
- pyruvate to cytochrome bo oxidase electron transfer: 1, 1
- sedoheptulose bisphosphate bypass: 1, 2
- pentose phosphate pathway (oxidative branch) I: 1, 1
- methanogenesis from H2 and CO2: 1, 2
- S-adenosyl-L-methionine cycle I: 1, 1
- superpathway of (Kdo)2-lipid A biosynthesis: 1, 2
- spermine and spermidine degradation I: 1, 1
- sporopollenin precursors biosynthesis: 1, 1
- Cyanoamino acid metabolism: 1, 4
- ketogluconate metabolism: 1, 1
- L-lysine biosynthesis I: 1, 1
- superpathway of phospholipid biosynthesis I (bacteria): 1, 1
- 2-deoxy-D-glucose 6-phosphate degradation: 1, 1
- Ascorbate and aldarate metabolism: 1, 2
- glucose and glucose-1-phosphate degradation: 1, 3
- Butirosin and neomycin biosynthesis: 1, 1
- rubber biosynthesis: 1, 1
- glycerol degradation V: 1, 4
- formaldehyde oxidation II (glutathione-dependent): 1, 1
- heterolactic fermentation: 1, 1
- vancomycin resistance I: 1, 1
- Biosynthesis of unsaturated fatty acids: 1, 1
- ophiobolin F biosynthesis: 1, 2
- Synthesis and degradation of ketone bodies: 1, 1
- Selenocompound metabolism: 1, 1
- L-methionine salvage from L-homocysteine: 1, 2
- Caprolactam degradation: 1, 1
- Styrene degradation: 1, 2
- L-ascorbate degradation I (bacterial, anaerobic): 1, 4
- trehalose biosynthesis I: 1, 1
- superpathway of histidine, purine, and pyrimidine biosynthesis: 1, 1
- 9-decynoate biosynthesis: 1, 5
- muropeptide degradation: 1, 1
- pyruvate fermentation to ethanol II: 1, 2
- superpathway of purine nucleotides de novo biosynthesis II: 1, 1
- aminopropanol phosphate biosynthesis II: 1, 1
- Sphingolipid metabolism: 1, 1
- thiamine diphosphate biosynthesis I (E. coli): 1, 1
- base-degraded thiamine salvage: 1, 1
- L-lysine degradation VII: 1, 0
- cytidylyl molybdenum cofactor biosynthesis: 1, 1
- prenylated FMNH2 biosynthesis: 1, 1
- biotin biosynthesis II: 1, 1
- thiazole biosynthesis I (facultative anaerobic bacteria): 1, 1
- guanylyl molybdenum cofactor biosynthesis: 1, 1
- L-lysine degradation V: 1, 1
- pyruvate fermentation to acetate and lactate I: 1, 4
- arsenic detoxification (yeast): 1, 2
- methylerythritol phosphate pathway I: 1, 1
- 4-hydroxyphenylacetate degradation: 1, 1
- lipoate biosynthesis and incorporation III (Bacillus): 1, 1
- pyoverdine I biosynthesis: 1, 3
- glycogen degradation I: 1, 2
- iron reduction and absorption: 1, 0

Biomass reaction GramNegativeBiomass auto biomass: 0.219088 L-Glutamate + DNA replication + 0.120677 L-Tyrosine + 0.50987 Glycine + 0.00280616 NAD + 0.00280616 Riboflavin + 0.0143217 TTP + 0.00280616 Putrescine + 0.0177179 dGTP + 0.00280616 Sulfate + 0.00280616 Mg + 0.00280616 Calomide + 0.00280616 Ubiquinone-8 + 0.285438 L-Lysine + 0.00280616 Tetrahydrofolate + 0.0177179 dCTP + 0.00280616 ACP + Protein biosynthesis + 35.5403 H2O + 0.135407 GTP + 0.184355 L-Proline + 0.00280616 FMN + 0.00280616 UDP-N-acetylglucosamine + 0.427934 L-Alanine + 0.00280616 Co2+ + 0.0311453 Phosphatidylglycerol dioctadecanoyl + 0.00280616 10-Formyltetrahydrofolate + 0.00280616 Cu2+ + RNA transcription + 0.00280616 5-Methyltetrahydrofolate + 0.00280616 BIOT + 0.00280616 GSH + 0.00280616 FAD + 0.375389 L-Leucine + 0.241799 L-Isoleucine + 0.00280616 Fe2+ + 0.00280616 Siroheme + 0.0792636 L-Histidine + 0.219088 L-Glutamine + 0.0311453 Stearoylcardiolipin (B. subtilis) + 0.127801 L-Methionine + 0.154519 L-Phenylalanine + 0.00280616 fe3 + 0.00280616 Menaquinone 8 + 0.00280616 NADP + 0.00280616 TPP + 0.0472019 L-Tryptophan + 0.00280616 CoA + 0.0250106 core oligosaccharide lipid A + 0.179456 L-Serine + 0.352233 L-Valine + 0.00280616 Ca2+ + 0.00280616 S-Adenosyl-L-methionine + 0.0250106 Bactoprenyl diphosphate + 0.00280616 K+ + 0.00280616 Spermidine + 0.0761465 L-Cysteine + 0.200831 L-Aspartate + 0.00280616 Heme + 0.0841036 CTP + 0.0143217 dATP + 0.00280616 Cl- + 0.0908319 UTP + 0.0311453 phosphatidylethanolamine dioctadecanoyl + 0.00280616 Pyridoxal phosphate + 0.211073 L-Threonine + 0.246697 L-Arginine + 0.0250106 Peptidoglycan polymer (n subunits) + 40.1102 ATP + 0.00280616 Mn2+ + 0.200831 L-Asparagine + 0.00280616 2-Demethylmenaquinone 8 + 0.00280616 Zn2+ => Biomass + 0.0250106 Peptidoglycan polymer (n-1 subunits) + 39.9972 Phosphate + 40 ADP + 40 H+ + 0.00280616 Cobinamide + 0.484597 PPi + 0.00280616 apo-ACP + 0.00280616 Dimethylbenzimidazole